One subsystem of 1512.95 (emmamglass/ProbioticsAndWomensHealth), a genome-scale metabolic model of [Clostridium] symbiosum: 4 reactions and 10 genes.
The model file names no subsystems; reactions are grouped by the subsystem or pathway that their identifiers have in BiGG, VMH, KEGG or MetaCyc, so a group may be only a fragment of its pathway.
Gene identifiers with a prefix, such as sphd:HY78_15630, appear to be sequence matches in KEGG and can belong to other species.

- cis-2-Methyl-5-isopropylhexa-2,5-dienoyl-CoA + H2O <=> 3-Hydroxy-2,6-dimethyl-5-methylene-heptanoyl-CoA in the cytosol. cis-2-Methyl-5-isopropylhexa-2,5-dienoyl-CoA hydro-lyase (EC 4.2.1.17), encoded by sphd:HY78_15630 or bpx:BUPH_02665 or paut:Pdca_29250.
- trans-2-Methyl-5-isopropylhexa-2,5-dienoyl-CoA + H2O <=> 3-Hydroxy-2,6-dimethyl-5-methylene-heptanoyl-CoA in the cytosol. trans-2-Methyl-5-isopropylhexa-2,5-dienoyl-CoA hydro-lyase (EC 4.2.1.17), encoded by sphd:HY78_15630 or bpx:BUPH_02665 or paut:Pdca_29250.
- (4S,7R)-4-Isopropenyl-7-methyl-2-oxo-oxepanone + H2O => (3S)-6-Hydroxy-3-isopropenyl-heptanoate + H+ in the cytosol. 4-isopropenyl-7-methyloxepan-2-one lactonohydrolase (EC 3.1.1.83), encoded by tsv:DSM104635_00541 or lmoi:VV02_08280 or mgk:FSB76_22210 or bprs:CK3_29550 or kphy:AOZ06_24390 or lmoi:VV02_16325.
- Perillyl alcohol + NAD <=> Perillaldehyde + NADH + H+ in the cytosol. Perillyl-alcohol:NAD+ oxidoreductase (EC 1.1.1.144), encoded by ag:AAC25032.

Subsystem: Limonene and pinene degradation